Transport in Lactobacillus acidophilus
Subsystem of Lactobacillus acidophilus strain L-55 (Tjmoutinho/Lactobacillus), a genome-scale metabolic model of Lactobacillus acidophilus. It holds 95 reactions and 70 genes.
The model file names no subsystems; reactions are grouped by the subsystem or pathway that their identifiers have in BiGG, VMH, KEGG or MetaCyc, so a group may be only a fragment of its pathway.

1. hydrogenase (ubiquinone-8: 2 protons) (rxn10118_c), EC 1.18.99.1
   2 H+ [cytosol] + H2 [cytosol] + Ubiquinone-8 [cytosol] → 2 H+ [extracellular] + Ubiquinol-8 [cytosol]
   Genes: 1579__SBML_DOT8SBML_DOT__peg_._1826

2. L-methionine R-oxide transport via ABC system (rxn05614_c)
   H2O [cytosol] + ATP [cytosol] + L-methionine R-oxide [extracellular] → ADP [cytosol] + Phosphate [cytosol] + H+ [cytosol] + L-methionine R-oxide [cytosol]
   Genes: (1579__SBML_DOT8SBML_DOT__peg_._1332 or 1579__SBML_DOT8SBML_DOT__peg_._428) and 1579__SBML_DOT8SBML_DOT__peg_._430

3. Lead (Pb+2) ABC transporter (rxn10344_c)
   H2O [cytosol] + ATP [cytosol] + Pb [cytosol] → ADP [cytosol] + Phosphate [cytosol] + H+ [cytosol] + Pb [extracellular]
   Genes: 1579__SBML_DOT8SBML_DOT__peg_._1841 or 1579__SBML_DOT8SBML_DOT__peg_._87

4. glycine transport in/out via proton symport (rxn05582_c), EC 2.A.3.1.-
   Glycine [extracellular] + H+ [extracellular] ⇌ Glycine [cytosol] + H+ [cytosol]
   Genes: 1579__SBML_DOT8SBML_DOT__peg_._1938 or 1579__SBML_DOT8SBML_DOT__peg_._7

5. oligopeptide-transporting ATPase (rxn05542_c), EC 3.6.3.23, 3.A.1.5.-
   H2O [cytosol] + ATP [cytosol] + L-alanylglycine [extracellular] → ADP [cytosol] + Phosphate [cytosol] + H+ [cytosol] + L-alanylglycine [cytosol]
   Genes: (1579__SBML_DOT8SBML_DOT__peg_._1201 or 1579__SBML_DOT8SBML_DOT__peg_._1418) or (1579__SBML_DOT8SBML_DOT__peg_._1203 or 1579__SBML_DOT8SBML_DOT__peg_._1420) or (1579__SBML_DOT8SBML_DOT__peg_._1202 or 1579__SBML_DOT8SBML_DOT__peg_._1417) or (1579__SBML_DOT8SBML_DOT__peg_._1206 or 1579__SBML_DOT8SBML_DOT__peg_._1207 or 1579__SBML_DOT8SBML_DOT__peg_._1327 or 1579__SBML_DOT8SBML_DOT__peg_._1377 or 1579__SBML_DOT8SBML_DOT__peg_._1378 or 1579__SBML_DOT8SBML_DOT__peg_._1421 or 1579__SBML_DOT8SBML_DOT__peg_._1422 or 1579__SBML_DOT8SBML_DOT__peg_._1462 or 1579__SBML_DOT8SBML_DOT__peg_._1834 or 1579__SBML_DOT8SBML_DOT__peg_._1837 or 1579__SBML_DOT8SBML_DOT__peg_._782)

6. Dipeptide transport via ABC system (ala-thr) (rxn05545_c), EC 3.A.1.5.-
   H2O [cytosol] + ATP [cytosol] + ala-L-Thr-L [extracellular] → ADP [cytosol] + Phosphate [cytosol] + H+ [cytosol] + ala-L-Thr-L [cytosol]
   Genes: (1579__SBML_DOT8SBML_DOT__peg_._1201 or 1579__SBML_DOT8SBML_DOT__peg_._1418) or (1579__SBML_DOT8SBML_DOT__peg_._1203 or 1579__SBML_DOT8SBML_DOT__peg_._1420) or (1579__SBML_DOT8SBML_DOT__peg_._1202 or 1579__SBML_DOT8SBML_DOT__peg_._1417) or (1579__SBML_DOT8SBML_DOT__peg_._1206 or 1579__SBML_DOT8SBML_DOT__peg_._1207 or 1579__SBML_DOT8SBML_DOT__peg_._1327 or 1579__SBML_DOT8SBML_DOT__peg_._1377 or 1579__SBML_DOT8SBML_DOT__peg_._1378 or 1579__SBML_DOT8SBML_DOT__peg_._1421 or 1579__SBML_DOT8SBML_DOT__peg_._1422 or 1579__SBML_DOT8SBML_DOT__peg_._1462 or 1579__SBML_DOT8SBML_DOT__peg_._1834 or 1579__SBML_DOT8SBML_DOT__peg_._1837 or 1579__SBML_DOT8SBML_DOT__peg_._782)

7. Dipeptide transport via ABC system (ala-glu) (rxn05541_c), EC 3.A.1.5.-
   H2O [cytosol] + ATP [cytosol] + ala-L-glu-L [extracellular] → ADP [cytosol] + Phosphate [cytosol] + H+ [cytosol] + ala-L-glu-L [cytosol]
   Genes: (1579__SBML_DOT8SBML_DOT__peg_._1201 or 1579__SBML_DOT8SBML_DOT__peg_._1418) or (1579__SBML_DOT8SBML_DOT__peg_._1203 or 1579__SBML_DOT8SBML_DOT__peg_._1420) or (1579__SBML_DOT8SBML_DOT__peg_._1202 or 1579__SBML_DOT8SBML_DOT__peg_._1417) or (1579__SBML_DOT8SBML_DOT__peg_._1206 or 1579__SBML_DOT8SBML_DOT__peg_._1207 or 1579__SBML_DOT8SBML_DOT__peg_._1327 or 1579__SBML_DOT8SBML_DOT__peg_._1377 or 1579__SBML_DOT8SBML_DOT__peg_._1378 or 1579__SBML_DOT8SBML_DOT__peg_._1421 or 1579__SBML_DOT8SBML_DOT__peg_._1422 or 1579__SBML_DOT8SBML_DOT__peg_._1462 or 1579__SBML_DOT8SBML_DOT__peg_._1834 or 1579__SBML_DOT8SBML_DOT__peg_._1837 or 1579__SBML_DOT8SBML_DOT__peg_._782)

8. salicin transport via PEP:Pyr PTS (rxn05647_c)
   Phosphoenolpyruvate [cytosol] + Salicin [extracellular] ⇌ Pyruvate [cytosol] + Salicin-6P [cytosol]
   Genes: (1579__SBML_DOT8SBML_DOT__peg_._1505 or 1579__SBML_DOT8SBML_DOT__peg_._1783 or 1579__SBML_DOT8SBML_DOT__peg_._1926 or 1579__SBML_DOT8SBML_DOT__peg_._264) and (1579__SBML_DOT8SBML_DOT__peg_._1505 or 1579__SBML_DOT8SBML_DOT__peg_._1783 or 1579__SBML_DOT8SBML_DOT__peg_._1926 or 1579__SBML_DOT8SBML_DOT__peg_._264) and (1579__SBML_DOT8SBML_DOT__peg_._1505 or 1579__SBML_DOT8SBML_DOT__peg_._1783 or 1579__SBML_DOT8SBML_DOT__peg_._1926 or 1579__SBML_DOT8SBML_DOT__peg_._264) and 1579__SBML_DOT8SBML_DOT__peg_._186

9. D-glucosamine transport via PEP:Pyr PTS (rxn05569_c)
   Phosphoenolpyruvate [cytosol] + GLUM [extracellular] ⇌ Pyruvate [cytosol] + D-Glucosamine phosphate [cytosol]
   Genes: 1579__SBML_DOT8SBML_DOT__peg_._186

10. D-fructose transport via PEP:Pyr PTS (rxn05560_c)
   Phosphoenolpyruvate [cytosol] + D-Fructose [extracellular] ⇌ Pyruvate [cytosol] + D-fructose-1-phosphate [cytosol]
   Genes: (1579__SBML_DOT8SBML_DOT__peg_._1569 or 1579__SBML_DOT8SBML_DOT__peg_._1570) and (1579__SBML_DOT8SBML_DOT__peg_._1569 or 1579__SBML_DOT8SBML_DOT__peg_._1570) and (1579__SBML_DOT8SBML_DOT__peg_._1569 or 1579__SBML_DOT8SBML_DOT__peg_._1570) and 1579__SBML_DOT8SBML_DOT__peg_._186

11. mannitol transport via PEP:Pyr PTS (rxn05617_c)
   Phosphoenolpyruvate [cytosol] + D-Mannitol [extracellular] ⇌ Pyruvate [cytosol] + D-mannitol-1-phosphate [cytosol]
   Genes: 1579__SBML_DOT8SBML_DOT__peg_._186

12. maltose transport via PEP:Pyr PTS (rxn05607_c)
   Phosphoenolpyruvate [cytosol] + Maltose [extracellular] ⇌ Pyruvate [cytosol] + maltose-6-phosphate [cytosol]
   Genes: 1579__SBML_DOT8SBML_DOT__peg_._186

13. sucrose transport via PEP:Pyr PTS (rxn05655_c)
   Phosphoenolpyruvate [cytosol] + Sucrose [extracellular] ⇌ Pyruvate [cytosol] + 6-Phosphosucrose [cytosol]
   Genes: (1579__SBML_DOT8SBML_DOT__peg_._1755 or 1579__SBML_DOT8SBML_DOT__peg_._561) and (1579__SBML_DOT8SBML_DOT__peg_._1755 or 1579__SBML_DOT8SBML_DOT__peg_._561) and 1579__SBML_DOT8SBML_DOT__peg_._186

14. Galactitol transport via PEP:Pyr PTS (rxn05567_c)
   Phosphoenolpyruvate [cytosol] + Dulcose [extracellular] ⇌ Pyruvate [cytosol] + Galactitol 1-phosphate [cytosol]
   Genes: 1579__SBML_DOT8SBML_DOT__peg_._186

15. N-Acetyl-D-glucosamine transport via PEP:Pyr PTS (rxn05485_c)
   Phosphoenolpyruvate [cytosol] + N-Acetyl-D-glucosamine [extracellular] ⇌ Pyruvate [cytosol] + N-Acetyl-D-glucosamine 6-phosphate [cytosol]
   Genes: 1579__SBML_DOT8SBML_DOT__peg_._186

16. arbutin transport via PEP:Pyr PTS (rxn05501_c)
   Phosphoenolpyruvate [cytosol] + Ursin [extracellular] ⇌ Pyruvate [cytosol] + Arbutin-6P [cytosol]
   Genes: (1579__SBML_DOT8SBML_DOT__peg_._1505 or 1579__SBML_DOT8SBML_DOT__peg_._1783 or 1579__SBML_DOT8SBML_DOT__peg_._1926 or 1579__SBML_DOT8SBML_DOT__peg_._264) and (1579__SBML_DOT8SBML_DOT__peg_._1505 or 1579__SBML_DOT8SBML_DOT__peg_._1783 or 1579__SBML_DOT8SBML_DOT__peg_._1926 or 1579__SBML_DOT8SBML_DOT__peg_._264) and (1579__SBML_DOT8SBML_DOT__peg_._1505 or 1579__SBML_DOT8SBML_DOT__peg_._1783 or 1579__SBML_DOT8SBML_DOT__peg_._1926 or 1579__SBML_DOT8SBML_DOT__peg_._264) and 1579__SBML_DOT8SBML_DOT__peg_._186

17. D-sorbitol transport via PEP:Pyr PTS (rxn10184_c)
   Phosphoenolpyruvate [cytosol] + Sorbitol [extracellular] ⇌ Pyruvate [cytosol] + Sorbitol 6-phosphate [cytosol]
   Genes: 1579__SBML_DOT8SBML_DOT__peg_._186

18. D-mannose transport via PEP:Pyr PTS (rxn05610_c)
   Phosphoenolpyruvate [cytosol] + D-Mannose [extracellular] ⇌ Pyruvate [cytosol] + D-mannose-6-phosphate [cytosol]
   Genes: 1579__SBML_DOT8SBML_DOT__peg_._3 or (1579__SBML_DOT8SBML_DOT__peg_._1 and 1579__SBML_DOT8SBML_DOT__peg_._1 and 1579__SBML_DOT8SBML_DOT__peg_._186 and 1579__SBML_DOT8SBML_DOT__peg_._2)

19. D-glucose transport via PEP:Pyr PTS (rxn05226_c)
   D-Glucose [extracellular] + Phosphoenolpyruvate [cytosol] ⇌ Pyruvate [cytosol] + D-glucose-6-phosphate [cytosol]
   Genes: 1579__SBML_DOT8SBML_DOT__peg_._186

20. trehalose transport via PEP:Pyr PTS (rxn02005_c)
   Phosphoenolpyruvate [cytosol] + TRHL [extracellular] ⇌ Pyruvate [cytosol] + Trehalose 6-phosphate [cytosol]
   Genes: 1579__SBML_DOT8SBML_DOT__peg_._186 and 1579__SBML_DOT8SBML_DOT__peg_._550 and 1579__SBML_DOT8SBML_DOT__peg_._550

21. cellobiose transport via PEP:Pyr PTS (rxn05518_c)
   Phosphoenolpyruvate [cytosol] + CELB [extracellular] ⇌ Pyruvate [cytosol] + cellobiose 6-phoshate [cytosol]
   Genes: 1579__SBML_DOT8SBML_DOT__peg_._1177 or 1579__SBML_DOT8SBML_DOT__peg_._1360 or 1579__SBML_DOT8SBML_DOT__peg_._162 or 1579__SBML_DOT8SBML_DOT__peg_._40 or 1579__SBML_DOT8SBML_DOT__peg_._409 or 1579__SBML_DOT8SBML_DOT__peg_._509

22. Cadmium-translocating P-type ATPase (rxn05516_c), EC 3.6.3.3, 3.6.3.46, 3.A.3.-.-
   H2O [cytosol] + ATP [cytosol] + Cd2+ [cytosol] → ADP [cytosol] + Phosphate [cytosol] + H+ [cytosol] + Cd2+ [extracellular]
   Genes: 1579__SBML_DOT8SBML_DOT__peg_._1841 or 1579__SBML_DOT8SBML_DOT__peg_._87

23. ATP phosphohydrolase (glycerol-3-phosphate-importing) (rxn05158_c), EC 3.6.3.20, 7.6.2.j
   H2O [cytosol] + ATP [cytosol] + Glycerol-3-phosphate [extracellular] → ADP [cytosol] + Phosphate [cytosol] + H+ [cytosol] + Glycerol-3-phosphate [cytosol]
   Genes: 1579__SBML_DOT8SBML_DOT__peg_._1442 or 1579__SBML_DOT8SBML_DOT__peg_._1440

24. H2Ot5 (rxn05319_c)
   H2O [cytosol] → H2O [extracellular]

25. oligopeptide-transporting ATPase (rxn05539_c), EC 3.6.3.23, 3.A.1.5.-
   H2O [cytosol] + ATP [cytosol] + Cys-Gly [extracellular] → ADP [cytosol] + Phosphate [cytosol] + H+ [cytosol] + Cys-Gly [cytosol]
   Genes: (1579__SBML_DOT8SBML_DOT__peg_._1201 or 1579__SBML_DOT8SBML_DOT__peg_._1418) or (1579__SBML_DOT8SBML_DOT__peg_._1203 or 1579__SBML_DOT8SBML_DOT__peg_._1420) or (1579__SBML_DOT8SBML_DOT__peg_._1202 or 1579__SBML_DOT8SBML_DOT__peg_._1417) or (1579__SBML_DOT8SBML_DOT__peg_._1206 or 1579__SBML_DOT8SBML_DOT__peg_._1207 or 1579__SBML_DOT8SBML_DOT__peg_._1327 or 1579__SBML_DOT8SBML_DOT__peg_._1377 or 1579__SBML_DOT8SBML_DOT__peg_._1378 or 1579__SBML_DOT8SBML_DOT__peg_._1421 or 1579__SBML_DOT8SBML_DOT__peg_._1422 or 1579__SBML_DOT8SBML_DOT__peg_._1462 or 1579__SBML_DOT8SBML_DOT__peg_._1834 or 1579__SBML_DOT8SBML_DOT__peg_._1837 or 1579__SBML_DOT8SBML_DOT__peg_._782)

26. Ammonia transport via diffusion (rxn05466_c)
   NH3 [extracellular] ⇌ NH3 [cytosol]
   Genes: 1579__SBML_DOT8SBML_DOT__peg_._20

27. arginine/ornithine antiporter (rxn10131_c)
   L-Arginine [extracellular] + Ornithine [cytosol] ⇌ L-Arginine [cytosol] + Ornithine [extracellular]
   Genes: 1579__SBML_DOT8SBML_DOT__peg_._576

28. oligopeptide-transporting ATPase (rxn05535_c), EC 3.6.3.23, 3.A.1.5.-
   H2O [cytosol] + ATP [cytosol] + Gly-Met [extracellular] → ADP [cytosol] + Phosphate [cytosol] + H+ [cytosol] + Gly-Met [cytosol]
   Genes: (1579__SBML_DOT8SBML_DOT__peg_._1201 or 1579__SBML_DOT8SBML_DOT__peg_._1418) or (1579__SBML_DOT8SBML_DOT__peg_._1203 or 1579__SBML_DOT8SBML_DOT__peg_._1420) or (1579__SBML_DOT8SBML_DOT__peg_._1202 or 1579__SBML_DOT8SBML_DOT__peg_._1417) or (1579__SBML_DOT8SBML_DOT__peg_._1206 or 1579__SBML_DOT8SBML_DOT__peg_._1207 or 1579__SBML_DOT8SBML_DOT__peg_._1327 or 1579__SBML_DOT8SBML_DOT__peg_._1377 or 1579__SBML_DOT8SBML_DOT__peg_._1378 or 1579__SBML_DOT8SBML_DOT__peg_._1421 or 1579__SBML_DOT8SBML_DOT__peg_._1422 or 1579__SBML_DOT8SBML_DOT__peg_._1462 or 1579__SBML_DOT8SBML_DOT__peg_._1834 or 1579__SBML_DOT8SBML_DOT__peg_._1837 or 1579__SBML_DOT8SBML_DOT__peg_._782)

29. phosphate-transporting ATPase (rxn05145_c), EC 3.6.3.27, 3.A.1.7.-, 7.3.2.1
   H2O [cytosol] + ATP [cytosol] + Phosphate [extracellular] ⇌ ADP [cytosol] + 2 Phosphate [cytosol] + H+ [cytosol]
   Genes: (1579__SBML_DOT8SBML_DOT__peg_._873 or 1579__SBML_DOT8SBML_DOT__peg_._874) and 1579__SBML_DOT8SBML_DOT__peg_._875 and 1579__SBML_DOT8SBML_DOT__peg_._876 and 1579__SBML_DOT8SBML_DOT__peg_._877

30. nonpolar-amino-acid-transporting ATPase (rxn05219_c), EC 3.6.3.22
   H2O [cytosol] + ATP [cytosol] + L-Methionine [extracellular] → ADP [cytosol] + Phosphate [cytosol] + L-Methionine [cytosol] + H+ [cytosol]
   Genes: (1579__SBML_DOT8SBML_DOT__peg_._1332 or 1579__SBML_DOT8SBML_DOT__peg_._428) and 1579__SBML_DOT8SBML_DOT__peg_._430

31. cytochrome oxidase bo3 (ubiquinol-8: 2.5 protons) (rxn10113_c)
   0.5 O2 [cytosol] + 2.5 H+ [cytosol] + Ubiquinol-8 [cytosol] → H2O [cytosol] + 2.5 H+ [extracellular] + Ubiquinone-8 [cytosol]
   Genes: 1579__SBML_DOT8SBML_DOT__peg_._1826

32. zinc transport via ABC system (rxn05150_c), EC 3.A.1.15.-, 7.2.2.s
   H2O [cytosol] + ATP [cytosol] + Zn2+ [extracellular] → ADP [cytosol] + Phosphate [cytosol] + Zn2+ [cytosol] + H+ [cytosol]
   Genes: 1579__SBML_DOT8SBML_DOT__peg_._1564

33. oligopeptide-transporting ATPase (rxn05533_c), EC 3.6.3.23, 3.A.1.5.-
   H2O [cytosol] + ATP [cytosol] + ala-L-asp-L [extracellular] → ADP [cytosol] + Phosphate [cytosol] + H+ [cytosol] + ala-L-asp-L [cytosol]
   Genes: (1579__SBML_DOT8SBML_DOT__peg_._1201 or 1579__SBML_DOT8SBML_DOT__peg_._1418) or (1579__SBML_DOT8SBML_DOT__peg_._1203 or 1579__SBML_DOT8SBML_DOT__peg_._1420) or (1579__SBML_DOT8SBML_DOT__peg_._1202 or 1579__SBML_DOT8SBML_DOT__peg_._1417) or (1579__SBML_DOT8SBML_DOT__peg_._1206 or 1579__SBML_DOT8SBML_DOT__peg_._1207 or 1579__SBML_DOT8SBML_DOT__peg_._1327 or 1579__SBML_DOT8SBML_DOT__peg_._1377 or 1579__SBML_DOT8SBML_DOT__peg_._1378 or 1579__SBML_DOT8SBML_DOT__peg_._1421 or 1579__SBML_DOT8SBML_DOT__peg_._1422 or 1579__SBML_DOT8SBML_DOT__peg_._1462 or 1579__SBML_DOT8SBML_DOT__peg_._1834 or 1579__SBML_DOT8SBML_DOT__peg_._1837 or 1579__SBML_DOT8SBML_DOT__peg_._782)

34. Gly-Phe ABC transporters (rxn12850_c), EC 3.A.1.5.-
   H2O [cytosol] + ATP [cytosol] + Gly-Phe [extracellular] → ADP [cytosol] + Phosphate [cytosol] + H+ [cytosol] + Gly-Phe [cytosol]
   Genes: (1579__SBML_DOT8SBML_DOT__peg_._1201 or 1579__SBML_DOT8SBML_DOT__peg_._1418) or (1579__SBML_DOT8SBML_DOT__peg_._1203 or 1579__SBML_DOT8SBML_DOT__peg_._1420) or (1579__SBML_DOT8SBML_DOT__peg_._1202 or 1579__SBML_DOT8SBML_DOT__peg_._1417) or (1579__SBML_DOT8SBML_DOT__peg_._1206 or 1579__SBML_DOT8SBML_DOT__peg_._1207 or 1579__SBML_DOT8SBML_DOT__peg_._1327 or 1579__SBML_DOT8SBML_DOT__peg_._1377 or 1579__SBML_DOT8SBML_DOT__peg_._1378 or 1579__SBML_DOT8SBML_DOT__peg_._1421 or 1579__SBML_DOT8SBML_DOT__peg_._1422 or 1579__SBML_DOT8SBML_DOT__peg_._1462 or 1579__SBML_DOT8SBML_DOT__peg_._1834 or 1579__SBML_DOT8SBML_DOT__peg_._1837 or 1579__SBML_DOT8SBML_DOT__peg_._782)

35. D-serine transport via proton symport (rxn05649_c), EC 2.A.3.1.-
   H+ [extracellular] + D-Serine [extracellular] ⇌ H+ [cytosol] + D-Serine [cytosol]
   Genes: 1579__SBML_DOT8SBML_DOT__peg_._1938 or 1579__SBML_DOT8SBML_DOT__peg_._7

36. 4-aminobutyrate/glutamate antiport (rxn10136_c)
   L-Glutamate [extracellular] + GABA [cytosol] ⇌ L-Glutamate [cytosol] + GABA [extracellular]
   Genes: 1579__SBML_DOT8SBML_DOT__peg_._1912

37. SERt2 (rxn05307_c), EC 2.A.42.-.-
   L-Serine [extracellular] + H+ [extracellular] ⇌ L-Serine [cytosol] + H+ [cytosol]
   Genes: 1579__SBML_DOT8SBML_DOT__peg_._1938 or 1579__SBML_DOT8SBML_DOT__peg_._7

38. D-methionine transport via ABC system (rxn05183_c), EC 7.4.2.j
   H2O [cytosol] + ATP [cytosol] + D-Methionine [extracellular] → ADP [cytosol] + Phosphate [cytosol] + H+ [cytosol] + D-Methionine [cytosol]
   Genes: (1579__SBML_DOT8SBML_DOT__peg_._1332 or 1579__SBML_DOT8SBML_DOT__peg_._428) and 1579__SBML_DOT8SBML_DOT__peg_._430

39. Gly-Cys ABC transporters (rxn12848_c), EC 3.A.1.5.-
   H2O [cytosol] + ATP [cytosol] + Gly-Cys [extracellular] → ADP [cytosol] + Phosphate [cytosol] + H+ [cytosol] + Gly-Cys [cytosol]
   Genes: (1579__SBML_DOT8SBML_DOT__peg_._1201 or 1579__SBML_DOT8SBML_DOT__peg_._1418) or (1579__SBML_DOT8SBML_DOT__peg_._1203 or 1579__SBML_DOT8SBML_DOT__peg_._1420) or (1579__SBML_DOT8SBML_DOT__peg_._1202 or 1579__SBML_DOT8SBML_DOT__peg_._1417) or (1579__SBML_DOT8SBML_DOT__peg_._1206 or 1579__SBML_DOT8SBML_DOT__peg_._1207 or 1579__SBML_DOT8SBML_DOT__peg_._1327 or 1579__SBML_DOT8SBML_DOT__peg_._1377 or 1579__SBML_DOT8SBML_DOT__peg_._1378 or 1579__SBML_DOT8SBML_DOT__peg_._1421 or 1579__SBML_DOT8SBML_DOT__peg_._1422 or 1579__SBML_DOT8SBML_DOT__peg_._1462 or 1579__SBML_DOT8SBML_DOT__peg_._1834 or 1579__SBML_DOT8SBML_DOT__peg_._1837 or 1579__SBML_DOT8SBML_DOT__peg_._782)

40. Xanthine ion-coupled transport (rxn05202_c), EC 2.A.40.-.-
   H+ [extracellular] + XAN [extracellular] ⇌ H+ [cytosol] + XAN [cytosol]
   Genes: 1579__SBML_DOT8SBML_DOT__peg_._1166

41. oligopeptide-transporting ATPase (rxn05547_c), EC 3.6.3.23, 3.A.1.5.-
   H2O [cytosol] + ATP [cytosol] + Gly-Gln [extracellular] → ADP [cytosol] + Phosphate [cytosol] + H+ [cytosol] + Gly-Gln [cytosol]
   Genes: (1579__SBML_DOT8SBML_DOT__peg_._1201 or 1579__SBML_DOT8SBML_DOT__peg_._1418) or (1579__SBML_DOT8SBML_DOT__peg_._1203 or 1579__SBML_DOT8SBML_DOT__peg_._1420) or (1579__SBML_DOT8SBML_DOT__peg_._1202 or 1579__SBML_DOT8SBML_DOT__peg_._1417) or (1579__SBML_DOT8SBML_DOT__peg_._1206 or 1579__SBML_DOT8SBML_DOT__peg_._1207 or 1579__SBML_DOT8SBML_DOT__peg_._1327 or 1579__SBML_DOT8SBML_DOT__peg_._1377 or 1579__SBML_DOT8SBML_DOT__peg_._1378 or 1579__SBML_DOT8SBML_DOT__peg_._1421 or 1579__SBML_DOT8SBML_DOT__peg_._1422 or 1579__SBML_DOT8SBML_DOT__peg_._1462 or 1579__SBML_DOT8SBML_DOT__peg_._1834 or 1579__SBML_DOT8SBML_DOT__peg_._1837 or 1579__SBML_DOT8SBML_DOT__peg_._782)

42. riboflavin transport in via proton symport (rxn05645_c)
   H+ [extracellular] + Riboflavin [extracellular] ⇌ H+ [cytosol] + Riboflavin [cytosol]
   Genes: 1579__SBML_DOT8SBML_DOT__peg_._484

43. ATP phosphohydrolase (disaccharide-importing) (rxn05608_c), EC 3.6.3.18
   H2O [cytosol] + ATP [cytosol] + Amylotriose [extracellular] → ADP [cytosol] + Phosphate [cytosol] + H+ [cytosol] + Amylotriose [cytosol]
   Genes: 1579__SBML_DOT8SBML_DOT__peg_._1656

44. D-alanine transport via proton symport (rxn05494_c), EC 2.A.3.1.-
   H+ [extracellular] + D-Alanine [extracellular] ⇌ H+ [cytosol] + D-Alanine [cytosol]
   Genes: (1579__SBML_DOT8SBML_DOT__peg_._1938 or 1579__SBML_DOT8SBML_DOT__peg_._7) or (1579__SBML_DOT8SBML_DOT__peg_._1938 or 1579__SBML_DOT8SBML_DOT__peg_._7)

45. monosaccharide-transporting ATPase (rxn05549_c), EC 3.6.3.17
   H2O [cytosol] + ATP [cytosol] + Thyminose [extracellular] → ADP [cytosol] + Phosphate [cytosol] + H+ [cytosol] + Thyminose [cytosol]
   Genes: 1579__SBML_DOT8SBML_DOT__peg_._1929 and 1579__SBML_DOT8SBML_DOT__peg_._1930 and 1579__SBML_DOT8SBML_DOT__peg_._1932

46. Maltose-ABC transport (rxn05170_c), EC 3.6.3.18, 3.6.3.19, 3.A.1.1.-
   H2O [cytosol] + ATP [cytosol] + Maltose [extracellular] → ADP [cytosol] + Phosphate [cytosol] + H+ [cytosol] + Maltose [cytosol]
   Genes: 1579__SBML_DOT8SBML_DOT__peg_._1656

47. Gly-Try ABC transporters (rxn12851_c), EC 3.A.1.5.-
   H2O [cytosol] + ATP [cytosol] + Gly-Tyr [extracellular] → ADP [cytosol] + Phosphate [cytosol] + H+ [cytosol] + Gly-Tyr [cytosol]
   Genes: (1579__SBML_DOT8SBML_DOT__peg_._1201 or 1579__SBML_DOT8SBML_DOT__peg_._1418) or (1579__SBML_DOT8SBML_DOT__peg_._1203 or 1579__SBML_DOT8SBML_DOT__peg_._1420) or (1579__SBML_DOT8SBML_DOT__peg_._1202 or 1579__SBML_DOT8SBML_DOT__peg_._1417) or (1579__SBML_DOT8SBML_DOT__peg_._1206 or 1579__SBML_DOT8SBML_DOT__peg_._1207 or 1579__SBML_DOT8SBML_DOT__peg_._1327 or 1579__SBML_DOT8SBML_DOT__peg_._1377 or 1579__SBML_DOT8SBML_DOT__peg_._1378 or 1579__SBML_DOT8SBML_DOT__peg_._1421 or 1579__SBML_DOT8SBML_DOT__peg_._1422 or 1579__SBML_DOT8SBML_DOT__peg_._1462 or 1579__SBML_DOT8SBML_DOT__peg_._1834 or 1579__SBML_DOT8SBML_DOT__peg_._1837 or 1579__SBML_DOT8SBML_DOT__peg_._782)

48. ATP phosphohydrolase (ferric-ion-transporting) (rxn05195_c), EC 3.6.3.30, 7.2.2.e
   H2O [cytosol] + ATP [cytosol] + fe3 [extracellular] → ADP [cytosol] + Phosphate [cytosol] + H+ [cytosol] + fe3 [cytosol]

49. Proton sodium antiport (rxn05209_c)
   H+ [cytosol] + Na+ [extracellular] ⇌ H+ [extracellular] + Na+ [cytosol]
   Genes: 1579__SBML_DOT8SBML_DOT__peg_._1697 or 1579__SBML_DOT8SBML_DOT__peg_._1697

50. cobalt transport in/out via permease (no H+) (rxn10474_c)
   Co2+ [cytosol] ⇌ Co2+ [extracellular]
   Genes: 1579__SBML_DOT8SBML_DOT__peg_._1437

51. L-methionine S-oxide transport via ABC system (rxn05613_c)
   H2O [cytosol] + ATP [cytosol] + L-Methionine S-oxide [extracellular] → ADP [cytosol] + Phosphate [cytosol] + H+ [cytosol] + L-Methionine S-oxide [cytosol]
   Genes: (1579__SBML_DOT8SBML_DOT__peg_._1332 or 1579__SBML_DOT8SBML_DOT__peg_._428) and 1579__SBML_DOT8SBML_DOT__peg_._430

52. Mercury (Hg+2) ABC transporter (rxn10343_c)
   H2O [cytosol] + ATP [cytosol] + Hg2+ [cytosol] → ADP [cytosol] + Phosphate [cytosol] + H+ [cytosol] + Hg2+ [extracellular]
   Genes: 1579__SBML_DOT8SBML_DOT__peg_._1841 or 1579__SBML_DOT8SBML_DOT__peg_._87

53. oligopeptide-transporting ATPase (rxn05544_c), EC 3.6.3.23, 3.A.1.5.-
   H2O [cytosol] + ATP [cytosol] + Ala-Leu [extracellular] → ADP [cytosol] + Phosphate [cytosol] + H+ [cytosol] + Ala-Leu [cytosol]
   Genes: (1579__SBML_DOT8SBML_DOT__peg_._1201 or 1579__SBML_DOT8SBML_DOT__peg_._1418) or (1579__SBML_DOT8SBML_DOT__peg_._1203 or 1579__SBML_DOT8SBML_DOT__peg_._1420) or (1579__SBML_DOT8SBML_DOT__peg_._1202 or 1579__SBML_DOT8SBML_DOT__peg_._1417) or (1579__SBML_DOT8SBML_DOT__peg_._1206 or 1579__SBML_DOT8SBML_DOT__peg_._1207 or 1579__SBML_DOT8SBML_DOT__peg_._1327 or 1579__SBML_DOT8SBML_DOT__peg_._1377 or 1579__SBML_DOT8SBML_DOT__peg_._1378 or 1579__SBML_DOT8SBML_DOT__peg_._1421 or 1579__SBML_DOT8SBML_DOT__peg_._1422 or 1579__SBML_DOT8SBML_DOT__peg_._1462 or 1579__SBML_DOT8SBML_DOT__peg_._1834 or 1579__SBML_DOT8SBML_DOT__peg_._1837 or 1579__SBML_DOT8SBML_DOT__peg_._782)

54. oligopeptide-transporting ATPase (rxn05537_c), EC 3.6.3.23
   H2O [cytosol] + ATP [cytosol] + gly-asp-L [extracellular] → ADP [cytosol] + Phosphate [cytosol] + H+ [cytosol] + gly-asp-L [cytosol]
   Genes: (1579__SBML_DOT8SBML_DOT__peg_._1201 or 1579__SBML_DOT8SBML_DOT__peg_._1418) or (1579__SBML_DOT8SBML_DOT__peg_._1203 or 1579__SBML_DOT8SBML_DOT__peg_._1420) or (1579__SBML_DOT8SBML_DOT__peg_._1202 or 1579__SBML_DOT8SBML_DOT__peg_._1417) or (1579__SBML_DOT8SBML_DOT__peg_._1206 or 1579__SBML_DOT8SBML_DOT__peg_._1207 or 1579__SBML_DOT8SBML_DOT__peg_._1327 or 1579__SBML_DOT8SBML_DOT__peg_._1377 or 1579__SBML_DOT8SBML_DOT__peg_._1378 or 1579__SBML_DOT8SBML_DOT__peg_._1421 or 1579__SBML_DOT8SBML_DOT__peg_._1422 or 1579__SBML_DOT8SBML_DOT__peg_._1462 or 1579__SBML_DOT8SBML_DOT__peg_._1834 or 1579__SBML_DOT8SBML_DOT__peg_._1837 or 1579__SBML_DOT8SBML_DOT__peg_._782)

55. cytochrome oxidase bd (menaquinol-8: 2 protons) (rxn10806_c)
   0.5 O2 [cytosol] + 2 H+ [cytosol] + Menaquinol 8 [cytosol] → H2O [cytosol] + 2 H+ [extracellular] + Menaquinone 8 [cytosol]
   Genes: 1579__SBML_DOT8SBML_DOT__peg_._1826

56. Hypoxanthine ion-coupled transport (rxn05201_c)
   H+ [extracellular] + HYXN [extracellular] ⇌ H+ [cytosol] + HYXN [cytosol]
   Genes: 1579__SBML_DOT8SBML_DOT__peg_._1717 or 1579__SBML_DOT8SBML_DOT__peg_._1832

57. Dipeptide transport via ABC system (gly-pro-L) (rxn05538_c), EC 3.A.1.5.-
   H2O [cytosol] + ATP [cytosol] + gly-pro-L [extracellular] → ADP [cytosol] + Phosphate [cytosol] + H+ [cytosol] + gly-pro-L [cytosol]
   Genes: (1579__SBML_DOT8SBML_DOT__peg_._1201 or 1579__SBML_DOT8SBML_DOT__peg_._1418) or (1579__SBML_DOT8SBML_DOT__peg_._1203 or 1579__SBML_DOT8SBML_DOT__peg_._1420) or (1579__SBML_DOT8SBML_DOT__peg_._1202 or 1579__SBML_DOT8SBML_DOT__peg_._1417) or (1579__SBML_DOT8SBML_DOT__peg_._1206 or 1579__SBML_DOT8SBML_DOT__peg_._1207 or 1579__SBML_DOT8SBML_DOT__peg_._1327 or 1579__SBML_DOT8SBML_DOT__peg_._1377 or 1579__SBML_DOT8SBML_DOT__peg_._1378 or 1579__SBML_DOT8SBML_DOT__peg_._1421 or 1579__SBML_DOT8SBML_DOT__peg_._1422 or 1579__SBML_DOT8SBML_DOT__peg_._1462 or 1579__SBML_DOT8SBML_DOT__peg_._1834 or 1579__SBML_DOT8SBML_DOT__peg_._1837 or 1579__SBML_DOT8SBML_DOT__peg_._782)

58. maltohexaose transport via ABC system (rxn10174_c)
   H2O [cytosol] + ATP [cytosol] + Maltohexaose [extracellular] → ADP [cytosol] + Phosphate [cytosol] + H+ [cytosol] + Maltohexaose [cytosol]
   Genes: 1579__SBML_DOT8SBML_DOT__peg_._1656

59. Gly-Leu ABC transporters (rxn12849_c), EC 3.A.1.5.-
   H2O [cytosol] + ATP [cytosol] + Gly-Leu [extracellular] → ADP [cytosol] + Phosphate [cytosol] + H+ [cytosol] + Gly-Leu [cytosol]
   Genes: (1579__SBML_DOT8SBML_DOT__peg_._1201 or 1579__SBML_DOT8SBML_DOT__peg_._1418) or (1579__SBML_DOT8SBML_DOT__peg_._1203 or 1579__SBML_DOT8SBML_DOT__peg_._1420) or (1579__SBML_DOT8SBML_DOT__peg_._1202 or 1579__SBML_DOT8SBML_DOT__peg_._1417) or (1579__SBML_DOT8SBML_DOT__peg_._1206 or 1579__SBML_DOT8SBML_DOT__peg_._1207 or 1579__SBML_DOT8SBML_DOT__peg_._1327 or 1579__SBML_DOT8SBML_DOT__peg_._1377 or 1579__SBML_DOT8SBML_DOT__peg_._1378 or 1579__SBML_DOT8SBML_DOT__peg_._1421 or 1579__SBML_DOT8SBML_DOT__peg_._1422 or 1579__SBML_DOT8SBML_DOT__peg_._1462 or 1579__SBML_DOT8SBML_DOT__peg_._1834 or 1579__SBML_DOT8SBML_DOT__peg_._1837 or 1579__SBML_DOT8SBML_DOT__peg_._782)

60. O2 transport via diffusion (rxn05468_c)
   O2 [extracellular] ⇌ O2 [cytosol]

61. Dipeptide transport via ABC system (gly-glu) (rxn05534_c)
   H2O [cytosol] + ATP [cytosol] + gly-glu-L [extracellular] → ADP [cytosol] + Phosphate [cytosol] + H+ [cytosol] + gly-glu-L [cytosol]
   Genes: (1579__SBML_DOT8SBML_DOT__peg_._1201 or 1579__SBML_DOT8SBML_DOT__peg_._1418) or (1579__SBML_DOT8SBML_DOT__peg_._1203 or 1579__SBML_DOT8SBML_DOT__peg_._1420) or (1579__SBML_DOT8SBML_DOT__peg_._1202 or 1579__SBML_DOT8SBML_DOT__peg_._1417) or (1579__SBML_DOT8SBML_DOT__peg_._1206 or 1579__SBML_DOT8SBML_DOT__peg_._1207 or 1579__SBML_DOT8SBML_DOT__peg_._1327 or 1579__SBML_DOT8SBML_DOT__peg_._1377 or 1579__SBML_DOT8SBML_DOT__peg_._1378 or 1579__SBML_DOT8SBML_DOT__peg_._1421 or 1579__SBML_DOT8SBML_DOT__peg_._1422 or 1579__SBML_DOT8SBML_DOT__peg_._1462 or 1579__SBML_DOT8SBML_DOT__peg_._1834 or 1579__SBML_DOT8SBML_DOT__peg_._1837 or 1579__SBML_DOT8SBML_DOT__peg_._782)

62. oligopeptide-transporting ATPase (rxn05540_c), EC 3.6.3.23, 3.A.1.5.-
   H2O [cytosol] + ATP [cytosol] + Ala-Gln [extracellular] → ADP [cytosol] + Phosphate [cytosol] + H+ [cytosol] + Ala-Gln [cytosol]
   Genes: (1579__SBML_DOT8SBML_DOT__peg_._1201 or 1579__SBML_DOT8SBML_DOT__peg_._1418) or (1579__SBML_DOT8SBML_DOT__peg_._1203 or 1579__SBML_DOT8SBML_DOT__peg_._1420) or (1579__SBML_DOT8SBML_DOT__peg_._1202 or 1579__SBML_DOT8SBML_DOT__peg_._1417) or (1579__SBML_DOT8SBML_DOT__peg_._1206 or 1579__SBML_DOT8SBML_DOT__peg_._1207 or 1579__SBML_DOT8SBML_DOT__peg_._1327 or 1579__SBML_DOT8SBML_DOT__peg_._1377 or 1579__SBML_DOT8SBML_DOT__peg_._1378 or 1579__SBML_DOT8SBML_DOT__peg_._1421 or 1579__SBML_DOT8SBML_DOT__peg_._1422 or 1579__SBML_DOT8SBML_DOT__peg_._1462 or 1579__SBML_DOT8SBML_DOT__peg_._1834 or 1579__SBML_DOT8SBML_DOT__peg_._1837 or 1579__SBML_DOT8SBML_DOT__peg_._782)

63. Uracil permease (rxn05197_c), EC 2.A.40.-.-
   H+ [extracellular] + Uracil [extracellular] ⇌ H+ [cytosol] + Uracil [cytosol]
   Genes: 1579__SBML_DOT8SBML_DOT__peg_._108

64. ATP phosphohydrolase (polar-amino-acid-importing) (rxn05155_c), EC 3.6.3.21, 7.4.2.1
   H2O [cytosol] + ATP [cytosol] + L-Glutamine [extracellular] → ADP [cytosol] + Phosphate [cytosol] + L-Glutamine [cytosol] + H+ [cytosol]
   Genes: 1579__SBML_DOT8SBML_DOT__peg_._124

65. Dipeptide transport via ABC system (met-ala) (rxn05536_c), EC 3.A.1.5.-
   H2O [cytosol] + ATP [cytosol] + met-L-ala-L [extracellular] → ADP [cytosol] + Phosphate [cytosol] + H+ [cytosol] + met-L-ala-L [cytosol]
   Genes: (1579__SBML_DOT8SBML_DOT__peg_._1201 or 1579__SBML_DOT8SBML_DOT__peg_._1418) or (1579__SBML_DOT8SBML_DOT__peg_._1203 or 1579__SBML_DOT8SBML_DOT__peg_._1420) or (1579__SBML_DOT8SBML_DOT__peg_._1202 or 1579__SBML_DOT8SBML_DOT__peg_._1417) or (1579__SBML_DOT8SBML_DOT__peg_._1206 or 1579__SBML_DOT8SBML_DOT__peg_._1207 or 1579__SBML_DOT8SBML_DOT__peg_._1327 or 1579__SBML_DOT8SBML_DOT__peg_._1377 or 1579__SBML_DOT8SBML_DOT__peg_._1378 or 1579__SBML_DOT8SBML_DOT__peg_._1421 or 1579__SBML_DOT8SBML_DOT__peg_._1422 or 1579__SBML_DOT8SBML_DOT__peg_._1462 or 1579__SBML_DOT8SBML_DOT__peg_._1834 or 1579__SBML_DOT8SBML_DOT__peg_._1837 or 1579__SBML_DOT8SBML_DOT__peg_._782)

66. Dipeptide transport via ABC system (gly-asn) (rxn05546_c), EC 3.A.1.5.-
   H2O [cytosol] + ATP [cytosol] + gly-asn-L [extracellular] → ADP [cytosol] + Phosphate [cytosol] + H+ [cytosol] + gly-asn-L [cytosol]
   Genes: (1579__SBML_DOT8SBML_DOT__peg_._1201 or 1579__SBML_DOT8SBML_DOT__peg_._1418) or (1579__SBML_DOT8SBML_DOT__peg_._1203 or 1579__SBML_DOT8SBML_DOT__peg_._1420) or (1579__SBML_DOT8SBML_DOT__peg_._1202 or 1579__SBML_DOT8SBML_DOT__peg_._1417) or (1579__SBML_DOT8SBML_DOT__peg_._1206 or 1579__SBML_DOT8SBML_DOT__peg_._1207 or 1579__SBML_DOT8SBML_DOT__peg_._1327 or 1579__SBML_DOT8SBML_DOT__peg_._1377 or 1579__SBML_DOT8SBML_DOT__peg_._1378 or 1579__SBML_DOT8SBML_DOT__peg_._1421 or 1579__SBML_DOT8SBML_DOT__peg_._1422 or 1579__SBML_DOT8SBML_DOT__peg_._1462 or 1579__SBML_DOT8SBML_DOT__peg_._1834 or 1579__SBML_DOT8SBML_DOT__peg_._1837 or 1579__SBML_DOT8SBML_DOT__peg_._782)

67. Potassium uptake (rxn05206_c), EC 1.A.1.-.-
   K+ [extracellular] ⇌ K+ [cytosol]
   Genes: 1579__SBML_DOT8SBML_DOT__peg_._1730

68. oligopeptide-transporting ATPase (rxn05543_c), EC 3.6.3.23, 3.A.1.5.-
   H2O [cytosol] + ATP [cytosol] + Ala-His [extracellular] → ADP [cytosol] + Phosphate [cytosol] + H+ [cytosol] + Ala-His [cytosol]
   Genes: (1579__SBML_DOT8SBML_DOT__peg_._1201 or 1579__SBML_DOT8SBML_DOT__peg_._1418) or (1579__SBML_DOT8SBML_DOT__peg_._1203 or 1579__SBML_DOT8SBML_DOT__peg_._1420) or (1579__SBML_DOT8SBML_DOT__peg_._1202 or 1579__SBML_DOT8SBML_DOT__peg_._1417) or (1579__SBML_DOT8SBML_DOT__peg_._1206 or 1579__SBML_DOT8SBML_DOT__peg_._1207 or 1579__SBML_DOT8SBML_DOT__peg_._1327 or 1579__SBML_DOT8SBML_DOT__peg_._1377 or 1579__SBML_DOT8SBML_DOT__peg_._1378 or 1579__SBML_DOT8SBML_DOT__peg_._1421 or 1579__SBML_DOT8SBML_DOT__peg_._1422 or 1579__SBML_DOT8SBML_DOT__peg_._1462 or 1579__SBML_DOT8SBML_DOT__peg_._1834 or 1579__SBML_DOT8SBML_DOT__peg_._1837 or 1579__SBML_DOT8SBML_DOT__peg_._782)

69. thiamine transport via ABC system (rxn05177_c), EC 7.6.2.p
   H2O [cytosol] + ATP [cytosol] + Thiamin [extracellular] → ADP [cytosol] + Phosphate [cytosol] + H+ [cytosol] + Thiamin [cytosol]
   Genes: 1579__SBML_DOT8SBML_DOT__peg_._1103 and 1579__SBML_DOT8SBML_DOT__peg_._1104

70. CO2 transporter via diffusion (rxn05467_c)
   CO2 [extracellular] ⇌ CO2 [cytosol]

71. L-valine transport in via proton symport (rxn05669_c)
   H+ [extracellular] + L-Valine [extracellular] → H+ [cytosol] + L-Valine [cytosol]

72. Octadecanoate transport via proton symport (rxn10161_c)
   H+ [extracellular] + ocdca [extracellular] → H+ [cytosol] + ocdca [cytosol]

73. sulfate transport in via proton symport (rxn05651_c), EC 2.A.53.-.-
   Sulfate [extracellular] + H+ [extracellular] → Sulfate [cytosol] + H+ [cytosol]

74. L-tryptophan transport in via proton symport (rxn05663_c), EC 2.A.3.1.-
   L-Tryptophan [extracellular] + H+ [extracellular] → L-Tryptophan [cytosol] + H+ [cytosol]

75. Branched chain amino acid:H+ symporter (Isoleucine) (rxn05244_c)
   H+ [extracellular] + L-Isoleucine [extracellular] → H+ [cytosol] + L-Isoleucine [cytosol]

76. chlorideion transport out via diffusion (rxn10473_c)
   Cl- [extracellular] → Cl- [cytosol]

77. Pantothenate sodium symporter (rxn10180_c)
   PAN [extracellular] + Na+ [extracellular] → PAN [cytosol] + Na+ [cytosol]

78. NMN permease (rxn10181_c)
   Nicotinamide ribonucleotide [extracellular] → Nicotinamide ribonucleotide [cytosol]

79. ARGt2 (rxn05303_c)
   L-Arginine [extracellular] + H+ [extracellular] → L-Arginine [cytosol] + H+ [cytosol]

80. manganese transport in via proton symport (rxn05618_c), EC 2.A.55.-.-
   Mn2+ [extracellular] + H+ [extracellular] → Mn2+ [cytosol] + H+ [cytosol]

81. L-lysine reversible transport via proton symport (rxn09674_c)
   L-Lysine [extracellular] + H+ [extracellular] → L-Lysine [cytosol] + H+ [cytosol]

82. spermidine transport via ABC system (rxn05175_c), EC 3.6.3.31
   H2O [cytosol] + ATP [cytosol] + Spermidine [extracellular] → ADP [cytosol] + Phosphate [cytosol] + H+ [cytosol] + Spermidine [cytosol]

83. Menaquinone transport (rxn12664_c)
   Menaquinone 7 [extracellular] → Menaquinone 7 [cytosol]

84. folate transport via proton simport (rxn05255_c)
   H+ [extracellular] + Folate [extracellular] → H+ [cytosol] + Folate [cytosol]

85. calcium transport in/out via proton antiporter (rxn05514_c), EC 2.A.19.-.-
   Ca2+ [extracellular] + H+ [cytosol] → Ca2+ [cytosol] + H+ [extracellular]

86. Transport of putrescine, extracellular (rxn05687_c)
   H+ [extracellular] + Putrescine [extracellular] → H+ [cytosol] + Putrescine [cytosol]

87. M-diaminopimelic acid ABC transport (rxn10145_c), EC 7.4.2.-
   H2O [cytosol] + ATP [cytosol] + meso-2,6-Diaminopimelate [extracellular] → ADP [cytosol] + Phosphate [cytosol] + H+ [cytosol] + meso-2,6-Diaminopimelate [cytosol]

88. Heme transport via ABC system (rxn05148_c)
   H2O [cytosol] + ATP [cytosol] + Heme [extracellular] → ADP [cytosol] + Phosphate [cytosol] + Heme [cytosol] + H+ [cytosol]

89. S-Adenosyl-L-homocysteine transporter (rxn13778_c)
   S-Ribosylhomocysteine [cytosol] → S-Ribosylhomocysteine [extracellular]

90. Copper transport via ABC system (rxn10481_c)
   H2O [cytosol] + ATP [cytosol] + Cu2+ [extracellular] → ADP [cytosol] + Phosphate [cytosol] + Cu2+ [cytosol] + H+ [cytosol]
   Genes: 1579__SBML_DOT8SBML_DOT__peg_._1841 or 1579__SBML_DOT8SBML_DOT__peg_._87

91. Copper-transporting ATPase (rxn05528_c), EC 3.6.3.-, 3.6.3.4, 3.A.3.-.-
   H2O [cytosol] + ATP [cytosol] + Cu2+ [cytosol] → ADP [cytosol] + Phosphate [cytosol] + Cu2+ [extracellular] + H+ [cytosol]
   Genes: 1579__SBML_DOT8SBML_DOT__peg_._1841 or 1579__SBML_DOT8SBML_DOT__peg_._87

92. Mg2+-importing ATPase (rxn10571_c), EC 3.6.3.2, 7.2.2.m
   H2O [cytosol] + ATP [cytosol] + Mg [extracellular] → ADP [cytosol] + Phosphate [cytosol] + H+ [cytosol] + Mg [cytosol]

93. magnesium transport in/out via permease (no H+) (rxn05616_c), EC 1.A.35.-.-
   Mg [cytosol] ⇌ Mg [extracellular]
   Genes: 1579__SBML_DOT8SBML_DOT__peg_._1437

94. monosaccharide-transporting ATPase (rxn05160_c), EC 3.6.3.17
   H2O [cytosol] + ATP [cytosol] + D-Ribose [extracellular] → ADP [cytosol] + Phosphate [cytosol] + H+ [cytosol] + D-Ribose [cytosol]
   Genes: 1579__SBML_DOT8SBML_DOT__peg_._1929 and 1579__SBML_DOT8SBML_DOT__peg_._1930 and 1579__SBML_DOT8SBML_DOT__peg_._1932

95. D-ribose transport out via ABC system (rxn05644_c), EC 3.A.1.2.-
   H2O [cytosol] + ATP [cytosol] + D-Ribose [cytosol] → ADP [cytosol] + Phosphate [cytosol] + H+ [cytosol] + D-Ribose [extracellular]
   Genes: 1579__SBML_DOT8SBML_DOT__peg_._1929 and 1579__SBML_DOT8SBML_DOT__peg_._1930 and 1579__SBML_DOT8SBML_DOT__peg_._1932